Gut microbiome atlas model msp_0648: Sulfur metabolism
Organism: Holdemanella biformis (metagenomic species pangenome msp_0648)
3 reactions.
The model file names no subsystems; reactions are grouped by the subsystem or pathway that their identifiers have in BiGG, VMH, KEGG or MetaCyc, so a group may be only a fragment of its pathway.

1. 3'-Phospho-5'-adenylyl sulfate 3'(2')-phosphohydrolase (rxn00360), EC 3.1.3.7
   H2O + 3-phosphoadenylylsulfate → Phosphate + H+ + APS  (cytosol)

2. Sulfur:oxygen oxidoreductase (rxn00565), EC 1.13.11.18
   H2O + O2 + S → H+ + Sulfite  (cytosol)

3. Sulfite:oxygen oxidoreductase (rxn00383), EC 1.8.3.1
   H2O + O2 + Sulfite → H2O2 + Sulfate + H+  (cytosol)